One subsystem of RA8 (SystemsBioinformatics/pub-data), a genome-scale metabolic model of Pseudomonas putida KT2440: 8 reactions and 7 genes.

1. 1-deoxy-D-xylulose 5-phosphate synthase;1-deoxyxylulose-5-phosphate synthase;1-deoxy-D-xylulose-5-phosphate synthase, EC 2.2.1.7
   D-glyceraldehyde 3-phosphate + H+ + pyruvate → CO2 + 1-deoxy-D-xylulose 5-phosphate  (system)
   Genes: PP_0527

2. 1-deoxy-D-xylulose 5-phosphate reductoisomerase;1-deoxy-D-ribulose 5-phosphate reductoisomerase, EC 1.1.1.267
   2-C-methyl-D-erythritol 4-phosphate + NADP+ ⇌ 1-deoxy-D-xylulose 5-phosphate + NADPH + H+  (system)
   Genes: PP_1597

3. 4-diphosphocytidyl-2C-methyl-D-erythritol synthase, EC 2.7.7.60
   2-C-methyl-D-erythritol 4-phosphate + CTP + H+ → 4-(cytidine 5'-diphospho)-2-C-methyl-D-erythritol + diphosphate  (system)
   Genes: PP_1614

4. 4-(cytidine 5'-diphospho)-2-C-methyl-D-erythritol kinase;4-diphosphocytidyl-2-C-methyl-D-erythritol kinase, EC 2.7.1.148
   4-(cytidine 5'-diphospho)-2-C-methyl-D-erythritol + ATP → 2-phospho-4-(cytidine 5'-diphospho)-2-C-methyl-D-erythritol + ADP + H+  (system)
   Genes: PP_0723

5. 2-C-methyl-D-erythritol 2,4-cyclodiphosphate synthase;2C-methyl-D-erythritol 2,4-cyclodiphosphate synthase, EC 4.6.1.12
   2-phospho-4-(cytidine 5'-diphospho)-2-C-methyl-D-erythritol → 2-C-methyl-D-erythritol-2,4-cyclodiphosphate + CMP  (system)
   Genes: PP_1618

6. 1-hydroxy-2-methyl-2-(E)-butenyl 4-diphosphate synthase, EC 1.17.7.3
   2-C-methyl-D-erythritol-2,4-cyclodiphosphate + Reduced-flavodoxins → (E)-4-hydroxy-3-methylbut-2-en-1-yl diphosphate + Oxidized-flavodoxins + H+ + H2O  (system)
   Genes: PP_0853

7. dimethylallyl-diphosphate:NAD(P)+ oxidoreductase, EC 1.17.7.4
   (E)-4-hydroxy-3-methylbut-2-en-1-yl diphosphate + 2 H+ + 2 Reduced-ferredoxins → dimethylallyl diphosphate + 2 Oxidized-ferredoxins + H2O  (system)
   Genes: PP_0606

8. isopentenyl-diphosphate:NAD(P)+ oxidoreductase, EC 1.17.7.4
   (E)-4-hydroxy-3-methylbut-2-en-1-yl diphosphate + 2 H+ + 2 Reduced-ferredoxins → isopentenyl diphosphate + 2 Oxidized-ferredoxins + H2O  (system)
   Genes: PP_0606

Subsystem: methylerythritol phosphate pathway I